AGORA2 Streptococcus pneumoniae TIGR4: Fatty acid synthesis
Organism: Streptococcus pneumoniae TIGR4
92 reactions and 3 genes.

1. 10-methyl-undecanoyl-ACPmalonyl-[acyl-carrier-protein] C-acyltransferase (decarboxylating), EC 2.3.1.41
   10-methyl-undecanoyl-ACP + H+ + Malonyl-[acyl-carrier protein] → 12-methyl-3-oxo-tridecanoyl-ACP + acyl carrier protein + CO2  (cytosol)
   Genes: SP_RS02060 and SP_RS02085

2. 12-methyl-3-oxo-tridecanoyl-ACPNADP+ oxidoreductase, EC 1.1.1.100
   12-methyl-3-oxo-tridecanoyl-ACP + H+ + NADPH ⇌ 12-methyl-3-hydroxy-tridecanoyl-ACP + NADP+  (cytosol)
   Genes: SP_RS02080

3. 12-methyl-tridecanoyl-ACPmalonyl-[acyl-carrier-protein] C-acyltransferase (decarboxylating), EC 2.3.1.41
   12-methyl-tridecanoyl-ACP + H+ + Malonyl-[acyl-carrier protein] → 14-methyl-3-oxo-pentadecanoyl-ACP + acyl carrier protein + CO2  (cytosol)
   Genes: SP_RS02060 and SP_RS02085

4. 14-methyl-3-oxo-pentadecanoyl-ACPNADP+ oxidoreductase, EC 1.1.1.100
   14-methyl-3-oxo-pentadecanoyl-ACP + H+ + NADPH ⇌ 14-methyl-3-hydroxy-pentadecanoyl-ACP + NADP+  (cytosol)
   Genes: SP_RS02080

5. 2-methylpropionyl-ACPmalonyl-[acyl-carrier-protein] C-acyltransferase (decarboxylating), EC 2.3.1.41
   2-methylpropionyl-ACP,isobutyryl-ACP + H+ + Malonyl-[acyl-carrier protein] → 4-methyl-3-oxo-pentanoyl-ACP + acyl carrier protein + CO2  (cytosol)
   Genes: SP_RS02060 and SP_RS02085

6. 4-methyl-3-oxo-pentanoyl-ACPNADP+ oxidoreductase, EC 1.1.1.100
   4-methyl-3-oxo-pentanoyl-ACP + H+ + NADPH ⇌ 4-methyl-3-hydroxy-pentanoyl-ACP + NADP+  (cytosol)
   Genes: SP_RS02080

7. 3-methylbutanoyl-ACPmalonyl-[acyl-carrier-protein] C-acyltransferase (decarboxylating), EC 2.3.1.41
   3-methylbutanoyl-ACP,isovaleryl-ACP + H+ + Malonyl-[acyl-carrier protein] → 5-methyl-3-oxo-hexanoyl-ACP + acyl carrier protein + CO2  (cytosol)
   Genes: SP_RS02060 and SP_RS02085

8. 5-methyl-3-oxo-hexanoyl-ACPNADP+ oxidoreductase, EC 1.1.1.100
   5-methyl-3-oxo-hexanoyl-ACP + H+ + NADPH ⇌ 5-methyl-3-hydroxy-hexanoyl-ACP + NADP+  (cytosol)
   Genes: SP_RS02080

9. 5-methyl-3-hydroxy-hexanoyl-ACP hydro-lyase, EC 4.2.1.59
   5-methyl-3-hydroxy-hexanoyl-ACP → 5-methyl-trans-hex-2-enoyl-ACP + H2O  (cytosol)

10. 5mthex2eACP[c][e]:nad[c]P+ oxidoreductase (A-specific), EC 1.3.1.10
   5-methyl-trans-hex-2-enoyl-ACP + H+ + NADPH → 5-methyl-hexanoyl-ACP + NADP+  (cytosol)

11. 5-methyl-hexanoyl-ACPmalonyl-[acyl-carrier-protein] C-acyltransferase (decarboxylating), EC 2.3.1.41
   5-methyl-hexanoyl-ACP + H+ + Malonyl-[acyl-carrier protein] → 7-methyl-3-oxo-octanoyl-ACP + acyl carrier protein + CO2  (cytosol)
   Genes: SP_RS02060 and SP_RS02085

12. 7-methyl-3-oxo-octanoyl-ACPNADP+ oxidoreductase, EC 1.1.1.100
   7-methyl-3-oxo-octanoyl-ACP + H+ + NADPH ⇌ 7-methyl-3-hydroxy-octanoyl-ACP + NADP+  (cytosol)
   Genes: SP_RS02080

13. 7-methyl-3-hydroxy-octanoyl-ACP hydro-lyase, EC 4.2.1.59
   7-methyl-3-hydroxy-octanoyl-ACP → 7-methyl-trans-oct-2-enoyl-ACP + H2O  (cytosol)

14. 7mtoct2eACP[c][e]:nad[c]P+ oxidoreductase (A-specific), EC 1.3.1.10
   7-methyl-trans-oct-2-enoyl-ACP + H+ + NADPH → 7-methyl-octanoyl-ACP + NADP+  (cytosol)

15. 7-methyl-octanoyl-ACPmalonyl-[acyl-carrier-protein] C-acyltransferase (decarboxylating), EC 2.3.1.41
   7-methyl-octanoyl-ACP + H+ + Malonyl-[acyl-carrier protein] → 9-methyl-3-oxo-decanoyl-ACP + acyl carrier protein + CO2  (cytosol)
   Genes: SP_RS02085 and SP_RS02060

16. 9-methyl-3-oxo-decanoyl-ACPNADP+ oxidoreductase, EC 1.1.1.100
   9-methyl-3-oxo-decanoyl-ACP + H+ + NADPH ⇌ 9-methyl-3-hydroxy-decanoyl-ACP + NADP+  (cytosol)
   Genes: SP_RS02080

17. 9-methyl-3-hydroxy-decanoyl-ACP hydro-lyase, EC 4.2.1.59
   9-methyl-3-hydroxy-decanoyl-ACP → 9-methyl-trans-dec-2-enoyl-ACP + H2O  (cytosol)

18. 9-methyl-trans-dec-2-enoyl-ACPNAD+ oxidoreductase (A-specific), EC 1.3.1.9
   9-methyl-trans-dec-2-enoyl-ACP + H+ + NADH → 9-methyl-decanoyl-ACP + NAD+  (cytosol)

19. 9-methyl-decanoyl-ACPmalonyl-[acyl-carrier-protein] C-acyltransferase (decarboxylating), EC 2.3.1.41
   9-methyl-decanoyl-ACP + H+ + Malonyl-[acyl-carrier protein] → 11-methyl-3-oxo-dodecanoyl-ACP + acyl carrier protein + CO2  (cytosol)
   Genes: SP_RS02060 and SP_RS02085

20. 11-methyl-3-oxo-dodecanoyl-ACPNADP+ oxidoreductase, EC 1.1.1.100
   11-methyl-3-oxo-dodecanoyl-ACP + H+ + NADPH ⇌ 11-methyl-3-hydroxy-dodecanoyl-ACP + NADP+  (cytosol)
   Genes: SP_RS02080

21. 11-methyl-3-hydroxy-dodecanoyl-ACP hydro-lyase, EC 4.2.1.59
   11-methyl-3-hydroxy-dodecanoyl-ACP → 11-methyl-trans-dodec-2-enoyl-ACP + H2O  (cytosol)

22. 11-methyl-trans-dodec-2-enoyl-ACPNAD+ oxidoreductase (A-specific), EC 1.3.1.9
   11-methyl-trans-dodec-2-enoyl-ACP + H+ + NADH → 11-methyl-dodecanoyl-ACP + NAD+  (cytosol)

23. 11-methyl-dodecanoyl-ACPmalonyl-[acyl-carrier-protein] C-acyltransferase (decarboxylating), EC 2.3.1.41
   11-methyl-dodecanoyl-ACP + H+ + Malonyl-[acyl-carrier protein] → 13-methyl-3-oxo-tetra-decanoyl-ACP + acyl carrier protein + CO2  (cytosol)
   Genes: SP_RS02060 and SP_RS02085

24. 13-methyl-3-oxo-tetra-decanoyl-ACPNADP+ oxidoreductase, EC 1.1.1.100
   13-methyl-3-oxo-tetra-decanoyl-ACP + H+ + NADPH ⇌ 13-methyl-3-hydroxy-tetra-decanoyl-ACP + NADP+  (cytosol)
   Genes: SP_RS02080

25. 13-methyl-3-hydroxy-tetra-decanoyl-ACP hydro-lyase, EC 4.2.1.59
   13-methyl-3-hydroxy-tetra-decanoyl-ACP → 13-methyl-trans-tetra-dec-2-enoyl-ACP + H2O  (cytosol)

26. 13-methyl-trans-tetra-dec-2-enoyl-ACPNAD+ oxidoreductase (A-specific), EC 1.3.1.9
   13-methyl-trans-tetra-dec-2-enoyl-ACP + H+ + NADH → 13-methyl-tetra-decanoyl-ACP + NAD+  (cytosol)

27. 13-methyl-tetra-decanoyl-ACPmalonyl-[acyl-carrier-protein] C-acyltransferase (decarboxylating), EC 2.3.1.41
   13-methyl-tetra-decanoyl-ACP + H+ + Malonyl-[acyl-carrier protein] → 15-methyl-3-oxo-hexa-decanoyl-ACP + acyl carrier protein + CO2  (cytosol)
   Genes: SP_RS02060 and SP_RS02085

28. 15-methyl-3-oxo-hexa-decanoyl-ACPNADP+ oxidoreductase, EC 1.1.1.100
   15-methyl-3-oxo-hexa-decanoyl-ACP + H+ + NADPH ⇌ 15-methyl-3-hydroxy-hexa-decanoyl-ACP + NADP+  (cytosol)
   Genes: SP_RS02080

29. 15-methyl-3-hydroxy-hexa-decanoyl-ACP hydro-lyase, EC 4.2.1.59
   15-methyl-3-hydroxy-hexa-decanoyl-ACP → 15-methyl-trans-hexa-dec-2-enoyl-ACP + H2O  (cytosol)

30. 15mtpalm2eACP[c][e]:nad[c]P+ oxidoreductase (A-specific), EC 1.3.1.10
   15-methyl-trans-hexa-dec-2-enoyl-ACP + H+ + NADPH → 15-methyl-hexa-decanoyl-ACP + NADP+  (cytosol)

31. 4-methyl-3-oxo-hexanoyl-ACPmalonyl-[acyl-carrier-protein] C-acyltransferase (decarboxylating), EC 2.3.1.41
   2-methylbutanoyl-ACP,2-methylbutyryl-ACP + H+ + Malonyl-[acyl-carrier protein] → 4-methyl-3-oxo-hexanoyl-ACP + acyl carrier protein + CO2  (cytosol)
   Genes: SP_RS02060 and SP_RS02085

32. 4-methyl-3-oxo-hexanoyl-ACPNADP+ oxidoreductase, EC 1.1.1.100
   4-methyl-3-oxo-hexanoyl-ACP + H+ + NADPH ⇌ 4-methyl-3-hydroxy-hexanoyl-ACP + NADP+  (cytosol)
   Genes: SP_RS02080

33. 4-methyl-3-hydroxy-hexanoyl-ACP hydro-lyase, EC 4.2.1.59
   4-methyl-3-hydroxy-hexanoyl-ACP → 4-methyl-trans-hex-2-enoyl-ACP + H2O  (cytosol)

34. 4mthex2eACP[c][e]:nad[c]P+ oxidoreductase (A-specific), EC 1.3.1.10
   4-methyl-trans-hex-2-enoyl-ACP + H+ + NADPH → 4-methyl-hexanoyl-ACP + NADP+  (cytosol)

35. 4-methyl-hexanoyl-ACPmalonyl-[acyl-carrier-protein] C-acyltransferase (decarboxylating), EC 2.3.1.41
   4-methyl-hexanoyl-ACP + H+ + Malonyl-[acyl-carrier protein] → 6-methyl-3-oxo-octanoyl-ACP + acyl carrier protein + CO2  (cytosol)
   Genes: SP_RS02060 and SP_RS02085

36. 6-methyl-3-oxo-octanoyl-ACPNADP+ oxidoreductase, EC 1.1.1.100
   6-methyl-3-oxo-octanoyl-ACP + H+ + NADPH ⇌ 6-methyl-3-hydroxy-octanoyl-ACP + NADP+  (cytosol)
   Genes: SP_RS02080

37. 6-methyl-3-hydroxy-octanoyl-ACP hydro-lyase, EC 4.2.1.59
   6-methyl-3-hydroxy-octanoyl-ACP → 6-methyl-trans-oct-2-enoyl-ACP + H2O  (cytosol)

38. 6-methyl-trans-oct-2-enoyl-ACPNAD+ oxidoreductase (A-specific), EC 1.3.1.9
   6-methyl-trans-oct-2-enoyl-ACP + H+ + NADH → 6-methyl-octanoyl-ACP + NAD+  (cytosol)

39. 6-methyl-octanoyl-ACPmalonyl-[acyl-carrier-protein] C-acyltransferase (decarboxylating), EC 2.3.1.41
   6-methyl-octanoyl-ACP + H+ + Malonyl-[acyl-carrier protein] → 8-methyl-3-oxo-decanoyl-ACP + acyl carrier protein + CO2  (cytosol)
   Genes: SP_RS02085 and SP_RS02060

40. 8-methyl-3-oxo-decanoyl-ACPNADP+ oxidoreductase, EC 1.1.1.100
   8-methyl-3-oxo-decanoyl-ACP + H+ + NADPH ⇌ 8-methyl-3-hydroxy-decanoyl-ACP + NADP+  (cytosol)
   Genes: SP_RS02080

41. 8-methyl-3-hydroxy-decanoyl-ACP hydro-lyase, EC 4.2.1.59
   8-methyl-3-hydroxy-decanoyl-ACP → 8-methyl-trans-dec-2-enoyl-ACP + H2O  (cytosol)

42. 8-methyl-trans-dec-2-enoyl-ACPNAD+ oxidoreductase (A-specific), EC 1.3.1.9
   8-methyl-trans-dec-2-enoyl-ACP + H+ + NADH → 8-methyl-decanoyl-ACP + NAD+  (cytosol)

43. 8-methyl-decanoyl-ACPmalonyl-[acyl-carrier-protein] C-acyltransferase (decarboxylating), EC 2.3.1.41
   8-methyl-decanoyl-ACP + H+ + Malonyl-[acyl-carrier protein] → 10-methyl-3-oxo-dodecanoyl-ACP + acyl carrier protein + CO2  (cytosol)
   Genes: SP_RS02085 and SP_RS02060

44. 10-methyl-3-oxo-dodecanoyl-ACPNADP+ oxidoreductase, EC 1.1.1.100
   10-methyl-3-oxo-dodecanoyl-ACP + H+ + NADPH ⇌ 10-methyl-3-hydroxy-dodecanoyl-ACP + NADP+  (cytosol)
   Genes: SP_RS02080

45. 10-methyl-3-hydroxy-dodecanoyl-ACP hydro-lyase, EC 4.2.1.59
   10-methyl-3-hydroxy-dodecanoyl-ACP → 10-methyl-trans-dodec-2-enoyl-ACP + H2O  (cytosol)

46. 10mtddec2eACP[c][e]:nad[c]P+ oxidoreductase (A-specific), EC 1.3.1.10
   10-methyl-trans-dodec-2-enoyl-ACP + H+ + NADPH → 10-methyl-dodecanoyl-ACP + NADP+  (cytosol)

47. 10-methyl-dodecanoyl-ACPmalonyl-[acyl-carrier-protein] C-acyltransferase (decarboxylating), EC 2.3.1.41
   10-methyl-dodecanoyl-ACP + H+ + Malonyl-[acyl-carrier protein] → 12-methyl-3-oxo-tetra-decanoyl-ACP + acyl carrier protein + CO2  (cytosol)
   Genes: SP_RS02085 and SP_RS02060

48. 12-methyl-3-oxo-tetra-decanoyl-ACPNADP+ oxidoreductase, EC 1.1.1.100
   12-methyl-3-oxo-tetra-decanoyl-ACP + H+ + NADPH ⇌ 12-methyl-3-hydroxy-tetra-decanoyl-ACP + NADP+  (cytosol)
   Genes: SP_RS02080

49. 12-methyl-3-hydroxy-tetra-decanoyl-ACP hydro-lyase, EC 4.2.1.59
   12-methyl-3-hydroxy-tetra-decanoyl-ACP → 12-methyl-trans-tetra-dec-2-enoyl-ACP + H2O  (cytosol)

50. 12-methyl-trans-tetra-dec-2-enoyl-ACPNAD+ oxidoreductase (A-specific), EC 1.3.1.9
   12-methyl-trans-tetra-dec-2-enoyl-ACP + H+ + NADH → 12-methyl-tetra-decanoyl-ACP + NAD+  (cytosol)

51. 12-methyl-tetra-decanoyl-ACPmalonyl-[acyl-carrier-protein] C-acyltransferase (decarboxylating), EC 2.3.1.41
   12-methyl-tetra-decanoyl-ACP + H+ + Malonyl-[acyl-carrier protein] → 14-methyl-3-oxo-hexa-decanoyl-ACP + acyl carrier protein + CO2  (cytosol)
   Genes: SP_RS02060 and SP_RS02085

52. 14-methyl-3-oxo-hexa-decanoyl-ACPNADP+ oxidoreductase, EC 1.1.1.100
   14-methyl-3-oxo-hexa-decanoyl-ACP + H+ + NADPH ⇌ 14-methyl-3-hydroxy-hexa-decanoyl-ACP + NADP+  (cytosol)
   Genes: SP_RS02080

53. 14-methyl-3-hydroxy-hexa-decanoyl-ACP hydro-lyase, EC 4.2.1.59
   14-methyl-3-hydroxy-hexa-decanoyl-ACP → 14-methyl-trans-hexa-dec-2-enoyl-ACP + H2O  (cytosol)

54. 14mtpalm2eACP[c][e]:nad[c]P+ oxidoreductase (A-specific), EC 1.3.1.10
   14-methyl-trans-hexa-dec-2-enoyl-ACP + H+ + NADPH → 14-methyl-hexa-decanoyl-ACP + NADP+  (cytosol)

55. 4-methyl-pentanoyl-ACPmalonyl-[acyl-carrier-protein] C-acyltransferase (decarboxylating), EC 2.3.1.41
   4-methyl-pentanoyl-ACP + H+ + Malonyl-[acyl-carrier protein] → 6-methyl-3-oxo-heptanoyl-ACP + acyl carrier protein + CO2  (cytosol)
   Genes: SP_RS02060 and SP_RS02085

56. 6-methyl-3-oxo-heptanoyl-ACPNADP+ oxidoreductase, EC 1.1.1.100
   6-methyl-3-oxo-heptanoyl-ACP + H+ + NADPH ⇌ 6-methyl-3-hydroxy-heptanoyl-ACP + NADP+  (cytosol)
   Genes: SP_RS02080

57. 6-methyl-heptanoyl-ACPmalonyl-[acyl-carrier-protein] C-acyltransferase (decarboxylating), EC 2.3.1.41
   6-methyl-heptanoyl-ACP + H+ + Malonyl-[acyl-carrier protein] → 8-methyl-3-oxo-nonanoyl-ACP + acyl carrier protein + CO2  (cytosol)
   Genes: SP_RS02085 and SP_RS02060

58. 8-methyl-3-oxo-nonanoyl-ACPNADP+ oxidoreductase, EC 1.1.1.100
   8-methyl-3-oxo-nonanoyl-ACP + H+ + NADPH ⇌ 8-methyl-3-hydroxy-nonanoyl-ACP + NADP+  (cytosol)
   Genes: SP_RS02080

59. 8-methyl-nonanoyl-ACPmalonyl-[acyl-carrier-protein] C-acyltransferase (decarboxylating), EC 2.3.1.41
   8-methyl-nonanoyl-ACP + H+ + Malonyl-[acyl-carrier protein] → 10-methyl-3-oxo-undecanoyl-ACP + acyl carrier protein + CO2  (cytosol)
   Genes: SP_RS02060 and SP_RS02085

60. 10-methyl-3-oxo-undecanoyl-ACPNADP+ oxidoreductase, EC 1.1.1.100
   10-methyl-3-oxo-undecanoyl-ACP + H+ + NADPH ⇌ 10-methyl-3-hydroxy-undecanoyl-ACP + NADP+  (cytosol)
   Genes: SP_RS02080

61. beta-ketoacyl-ACP synthase, EC 2.3.1.41
   Acetyl-ACP + H+ + Malonyl-[acyl-carrier protein] → acyl carrier protein + Acetoacetyl-ACP + CO2  (cytosol)
   Genes: SP_RS02060 and SP_RS02085

62. 3-oxoacyl-[acyl-carrier-protein] reductase (n-C4:0), EC 1.1.1.100
   Acetoacetyl-ACP + H+ + NADPH ⇌ (3R)-3-Hydroxyacyl-[acyl-carrier protein] + NADP+  (cytosol)
   Genes: SP_RS02080

63. 3-hydroxyacyl-[acyl-carrier-protein] dehydratase (n-C4:0), EC 4.2.1.59
   (3R)-3-Hydroxyacyl-[acyl-carrier protein] → But-2-enoyl-[acyl-carrier protein] + H2O  (cytosol)

64. enoyl-[acyl-carrier-protein] reductase (NADH) (n-C4:0), EC 1.3.1.9
   But-2-enoyl-[acyl-carrier protein] + H+ + NADH → Butyryl-ACP (n-C4:0ACP) + NAD+  (cytosol)

65. 3-oxoacyl-[acyl-carrier-protein] synthase (n-C6:0), EC 2.3.1.41
   Butyryl-ACP (n-C4:0ACP) + H+ + Malonyl-[acyl-carrier protein] → 3-Oxohexanoyl-[acyl-carrier protein] + acyl carrier protein + CO2  (cytosol)
   Genes: SP_RS02060 and SP_RS02085

66. 3-oxoacyl-[acyl-carrier-protein] reductase (n-C6:0), EC 1.1.1.100
   3-Oxohexanoyl-[acyl-carrier protein] + H+ + NADPH ⇌ (R)-3-Hydroxyhexanoyl-[acyl-carrier protein] + NADP+  (cytosol)
   Genes: SP_RS02080

67. 3-hydroxyacyl-[acyl-carrier-protein] dehydratase (n-C6:0), EC 4.2.1.59
   (R)-3-Hydroxyhexanoyl-[acyl-carrier protein] → H2O + trans-Hex-2-enoyl-[acyl-carrier protein]  (cytosol)

68. enoyl-[acyl-carrier-protein] reductase (NADH) (n-C6:0), EC 1.3.1.9
   H+ + NADH + trans-Hex-2-enoyl-[acyl-carrier protein] → Hexanoyl-ACP (n-C6:0ACP) + NAD+  (cytosol)

69. 3-oxoacyl-[acyl-carrier-protein] synthase (n-C8:0), EC 2.3.1.41
   H+ + Hexanoyl-ACP (n-C6:0ACP) + Malonyl-[acyl-carrier protein] → 3-Oxooctanoyl-[acyl-carrier protein] + acyl carrier protein + CO2  (cytosol)
   Genes: SP_RS02060 and SP_RS02085

70. 3-oxoacyl-[acyl-carrier-protein] reductase (n-C8:0), EC 1.1.1.100
   3-Oxooctanoyl-[acyl-carrier protein] + H+ + NADPH ⇌ (R)-3-Hydroxyoctanoyl-[acyl-carrier protein] + NADP+  (cytosol)
   Genes: SP_RS02080

71. 3-hydroxyacyl-[acyl-carrier-protein] dehydratase (n-C8:0), EC 4.2.1.59
   (R)-3-Hydroxyoctanoyl-[acyl-carrier protein] → H2O + trans-Oct-2-enoyl-[acyl-carrier protein]  (cytosol)

72. enoyl-[acyl-carrier-protein] reductase (NADH) (n-C8:0), EC 1.3.1.9
   H+ + NADH + trans-Oct-2-enoyl-[acyl-carrier protein] → NAD+ + Octanoyl-ACP (n-C8:0ACP)  (cytosol)

73. 3-oxoacyl-[acyl-carrier-protein] synthase (n-C10:0), EC 2.3.1.41
   H+ + Malonyl-[acyl-carrier protein] + Octanoyl-ACP (n-C8:0ACP) → 3-Oxodecanoyl-[acyl-carrier protein] + acyl carrier protein + CO2  (cytosol)
   Genes: SP_RS02085 and SP_RS02060

74. 3-oxoacyl-[acyl-carrier-protein] reductase (n-C10:0), EC 1.1.1.100
   3-Oxodecanoyl-[acyl-carrier protein] + H+ + NADPH ⇌ (R)-3-Hydroxydecanoyl-[acyl-carrier protein] + NADP+  (cytosol)
   Genes: SP_RS02080

75. 3-hydroxyacyl-[acyl-carrier-protein] dehydratase (n-C10:0), EC 4.2.1.59
   (R)-3-Hydroxydecanoyl-[acyl-carrier protein] → H2O + trans-Dec-2-enoyl-[acyl-carrier protein]  (cytosol)

76. enoyl-[acyl-carrier-protein] reductase (NADH) (n-C10:0), EC 1.3.1.9
   H+ + NADH + trans-Dec-2-enoyl-[acyl-carrier protein] → Decanoyl-ACP (n-C10:0ACP) + NAD+  (cytosol)

77. 3-oxoacyl-[acyl-carrier-protein] synthase (n-C12:0), EC 2.3.1.41
   Decanoyl-ACP (n-C10:0ACP) + H+ + Malonyl-[acyl-carrier protein] → 3-Oxododecanoyl-[acyl-carrier protein] + acyl carrier protein + CO2  (cytosol)
   Genes: SP_RS02060 and SP_RS02085

78. 3-oxoacyl-[acyl-carrier-protein] reductase (n-C12:0), EC 1.1.1.100
   3-Oxododecanoyl-[acyl-carrier protein] + H+ + NADPH ⇌ (R)-3-Hydroxydodecanoyl-[acyl-carrier protein] + NADP+  (cytosol)
   Genes: SP_RS02080

79. 3-hydroxyacyl-[acyl-carrier-protein] dehydratase (n-C12:0), EC 4.2.1.59
   (R)-3-Hydroxydodecanoyl-[acyl-carrier protein] → H2O + trans-Dodec-2-enoyl-[acyl-carrier protein]  (cytosol)

80. enoyl-[acyl-carrier-protein] reductase (NADH) (n-C12:0), EC 1.3.1.9
   H+ + NADH + trans-Dodec-2-enoyl-[acyl-carrier protein] → Dodecanoyl-ACP (n-C12:0ACP) + NAD+  (cytosol)

81. 3-oxoacyl-[acyl-carrier-protein] synthase (n-C14:0), EC 2.3.1.41
   Dodecanoyl-ACP (n-C12:0ACP) + H+ + Malonyl-[acyl-carrier protein] → 3-Oxotetradecanoyl-[acyl-carrier protein] + acyl carrier protein + CO2  (cytosol)
   Genes: SP_RS02060 and SP_RS02085

82. 3-oxoacyl-[acyl-carrier-protein] reductase (n-C14:0), EC 1.1.1.100
   3-Oxotetradecanoyl-[acyl-carrier protein] + H+ + NADPH ⇌ (R)-3-Hydroxytetradecanoyl-[acyl-carrier protein] + NADP+  (cytosol)
   Genes: SP_RS02080

83. 3-hydroxyacyl-[acyl-carrier-protein] dehydratase (n-C14:0), EC 4.2.1.59
   (R)-3-Hydroxytetradecanoyl-[acyl-carrier protein] → H2O + trans-Tetradec-2-enoyl-[acyl-carrier protein]  (cytosol)

84. enoyl-[acyl-carrier-protein] reductase (NADH) (n-C14:0), EC 1.3.1.9
   H+ + NADH + trans-Tetradec-2-enoyl-[acyl-carrier protein] → Myristoyl-ACP (n-C14:0ACP) + NAD+  (cytosol)

85. 3-oxoacyl-[acyl-carrier-protein] synthase (n-C16:0), EC 2.3.1.41
   H+ + Malonyl-[acyl-carrier protein] + Myristoyl-ACP (n-C14:0ACP) → 3-Oxohexadecanoyl-[acyl-carrier protein] + acyl carrier protein + CO2  (cytosol)
   Genes: SP_RS02085 and SP_RS02060

86. 3-oxoacyl-[acyl-carrier-protein] reductase (n-C16:0), EC 1.1.1.100
   3-Oxohexadecanoyl-[acyl-carrier protein] + H+ + NADPH ⇌ R-3-hydroxypalmitoyl-[acyl-carrier protein] + NADP+  (cytosol)
   Genes: SP_RS02080

87. 3-hydroxyacyl-[acyl-carrier-protein] dehydratase (n-C16:0), EC 4.2.1.59
   R-3-hydroxypalmitoyl-[acyl-carrier protein] → H2O + trans-Hexadec-2-enoyl-[acyl-carrier protein]  (cytosol)

88. enoyl-[acyl-carrier-protein] reductase (NADH) (n-C16:0), EC 1.3.1.9
   H+ + NADH + trans-Hexadec-2-enoyl-[acyl-carrier protein] → NAD+ + Palmitoyl-ACP (n-C16:0ACP)  (cytosol)

89. 3-oxoacyl-[acyl-carrier-protein] synthase (n-C18:0), EC 2.3.1.41
   H+ + Malonyl-[acyl-carrier protein] + Palmitoyl-ACP (n-C16:0ACP) → 3-Oxooctadecanoyl-[acyl-carrier protein] + acyl carrier protein + CO2  (cytosol)
   Genes: SP_RS02085 and SP_RS02060

90. 3-oxoacyl-[acyl-carrier-protein] reductase (n-C18:0), EC 1.1.1.100
   3-Oxooctadecanoyl-[acyl-carrier protein] + H+ + NADPH ⇌ (R)-3-Hydroxyoctadecanoyl-[acyl-carrier protein] + NADP+  (cytosol)
   Genes: SP_RS02080

91. 3-hydroxyacyl-[acyl-carrier-protein] dehydratase (n-C18:0), EC 4.2.1.59
   (R)-3-Hydroxyoctadecanoyl-[acyl-carrier protein] → H2O + trans-octadec-2-enoyl-[acyl-carrier protein]  (cytosol)

92. enoyl-[acyl-carrier-protein] reductase (NADH) (n-C18:0), EC 1.3.1.9
   H+ + NADH + trans-octadec-2-enoyl-[acyl-carrier protein] → NAD+ + Octadecanoyl-ACP (n-C18:0ACP)  (cytosol)